tRNA charging in an organism or community that the file does not name
Subsystem of ModelinRefCondition_dgdg184_6_9_12_15_c (bgoli/cbmpy-dev), a genome-scale metabolic model of an organism or community that the file does not name. It holds 19 reactions.
The model file names no subsystems; reactions are grouped by the subsystem or pathway that their identifiers have in BiGG, VMH, KEGG or MetaCyc, so a group may be only a fragment of its pathway.

- ATP + L-Serine + tRNA(Ser) -> Diphosphate + AMP + L-Seryl-tRNA(Ser) in the cytosol. Seryl-tRNA synthetase (EC 6.1.1.11), no gene assigned.
- ATP + L-Threonine + tRNA(Thr) -> Diphosphate + AMP + L-Threonyl-tRNA(Thr) in the cytosol. Threonyl-tRNA synthetase (EC 6.1.1.3), no gene assigned.
- ATP + L-Proline + tRNA(Pro) -> Diphosphate + AMP + L-Prolyl-tRNA(Pro) in the cytosol. Prolyl-tRNA synthetase (EC 6.1.1.15), no gene assigned.
- ATP + L-Tryptophan + tRNA(Trp) -> Diphosphate + AMP + L-Tryptophanyl-tRNA(Trp) in the cytosol. Tryptophanyl-tRNA synthetase (EC 6.1.1.2), no gene assigned.
- ATP + L-Aspartate + tRNA(Asp) -> Diphosphate + AMP + L-Aspartyl-tRNA(Asp) in the cytosol. Aspartyl-tRNA synthetase (EC 6.1.1.12, 6.1.1.23), no gene assigned.
- ATP + L-Alanine + tRNA(Ala) -> Diphosphate + AMP + L-Alanyl-tRNA(Ala) in the cytosol. Alanyl-tRNA synthetase (EC 6.1.1.7), no gene assigned.
- ATP + L-Asparagine + tRNA(Asn) -> Diphosphate + AMP + L-Asparaginyl-tRNA(Asn) in the cytosol. Asparaginyl-tRNA synthetase (EC 6.1.1.22), no gene assigned.
- ATP + L-Arginine + tRNA(Arg) -> Diphosphate + AMP + L-Arginyl-tRNA(Arg) in the cytosol. Arginyl-tRNA synthetase (EC 6.1.1.19), no gene assigned.
- ATP + L-Lysine + tRNA(Lys) -> Diphosphate + AMP + L-Lysine-tRNA (Lys) in the cytosol. Lysyl-tRNA synthetase (EC 6.1.1.6), no gene assigned.
- ATP + L-Isoleucine + tRNA(Ile) -> Diphosphate + AMP + L-Isoleucyl-tRNA(Ile) in the cytosol. Isoleucyl-tRNA synthetase (EC 6.1.1.5), no gene assigned.
- ATP + L-Leucine + tRNA(Leu) -> Diphosphate + AMP + L-Leucyl-tRNA(Leu) in the cytosol. Leucyl-tRNA synthetase (EC 6.1.1.4), no gene assigned.
- ATP + Glycine + tRNA(Gly) -> Diphosphate + AMP + Glycyl-tRNA(Gly) in the cytosol. Glycyl-tRNA synthetase (EC 6.1.1.14), no gene assigned.
- ATP + L-Histidine + tRNA(His) -> Diphosphate + AMP + L-Histidyl-tRNA(His) in the cytosol. Histidyl-tRNA synthetase (EC 6.1.1.21), no gene assigned.
- ATP + L-Cysteine + tRNA(Cys) -> Diphosphate + AMP + L-Cysteinyl-tRNA(Cys) in the cytosol. Cysteinyl-tRNA synthetase (EC 6.1.1.15, 6.1.1.16), no gene assigned.
- ATP + L-Methionine + tRNA(Met) -> Diphosphate + AMP + L-Methionyl-tRNA (Met) in the cytosol. Methionyl-tRNA synthetase (EC 6.1.1.10), no gene assigned.
- 10-Formyltetrahydrofolate + L-Methionyl-tRNA (Met) -> H+ + 5,6,7,8-Tetrahydrofolate + N-Formylmethionyl-tRNA in the cytosol. Methionyl-tRNA formyltransferase (EC 2.1.2.9), no gene assigned.
- ATP + L-Tyrosine + tRNA(Tyr) -> Diphosphate + AMP + L-Tyrosyl-tRNA(Tyr) in the cytosol. tyrosyl-tRNA synthetase (EC 6.1.1.1), no gene assigned.
- ATP + L-Valine + tRNA(Val) -> Diphosphate + AMP + L-Valyl-tRNA(Val) in the cytosol. Valyl-tRNA synthetase (EC 6.1.1.9), no gene assigned.
- ATP + L-Phenylalanine + tRNA(Phe) <-> Diphosphate + AMP + L-Phenylalanyl-tRNA(Phe) in the cytosol. Phenylalanyl-tRNA synthetase (EC 6.1.1.20), no gene assigned.